One subsystem of MGYG000317366.gff (ParkinsonLab/ChickenGIT_modeling), a genome-scale metabolic model of an organism or community that the file does not name: 3 reactions and 2 genes.

reaction | equation | compartment | EC | gene rule | PMID
2-Dehydro-3-deoxy-D-gluconate:NAD+ 5-oxidoreductase | NAD + 2-keto-3-deoxygluconate ⇌ H+ + NADH + 2,5-Diketo-3-deoxy-D-gluconate | cytosol | 1.1.1.127 | MGYG000317366_2_68809_69567 | -
5-Dehydro-4-deoxy-D-glucuronate ketol-isomerase | 5-Dehydro-4-deoxy-D-glucuronate ⇌ 2,5-Diketo-3-deoxy-D-gluconate | cytosol | 5.3.1.17 | MGYG000317366_2_69689_70315 | -
4-deoxy-L-threo-5-hexulose uronate isomerase | 5-keto-4-deoxyuronate ⇌ 2,5-diketo-3-deoxygluconate | cytosol | 5.3.1.17 | MGYG000317366_2_69689_70315 | -

Subsystem: 4-deoxy-L-threo-hex-4-enopyranuronate degradation